One subsystem of MD3_refined (SystemsBioinformatics/pub-data), a genome-scale metabolic model of Lactiplantibacillus plantarum WCFS1: 5 reactions and 4 genes.

reaction | equation | compartment | EC | gene rule | PMID
NADH dehydrogenase (menaquinone-8 & 0 protons) | H+ + Menaquinone 8 + NADH → Menaquinol 8 + NAD+ | cytosol | - | lp_0313 and lp_1359 | -
Thioredoxin reductase (NADPH) | H+ + NADPH + Oxidized thioredoxin → NADP+ + Reduced thioredoxin | cytosol | 1.6.4.5, 1.8.1.9 | lp_0761 or lp_2585 | -
NADH dehydrogenase (menaquinone-8 & 2 protons) | 3 H+ [cytosol] + Menaquinone 8 [cytosol] + NADH [cytosol] → 2 H+ [extracellular space] + Menaquinol 8 [cytosol] + NAD+ [cytosol] | several | 1.6.5.3 | lp_0313 and lp_1359 | -
NADH dehydrogenase (demethylmenaquinone-8 & 0 protons) | 2-Demethylmenaquinone 8 + H+ + NADH → 2-Demethylmenaquinol 8 + NAD+ | cytosol | - | lp_0313 and lp_1359 | -
NADH dehydrogenase (demethylmenaquinone-8 & 2.8 protons) | 2-Demethylmenaquinone 8 [cytosol] + 3.8 H+ [cytosol] + NADH [cytosol] → 2-Demethylmenaquinol 8 [cytosol] + 2.8 H+ [extracellular space] + NAD+ [cytosol] | several | 1.6.5.3 | lp_0313 and lp_1359 | -

Genes: lp_0313, lp_1359, lp_0761, lp_2585

Subsystem: Oxidative Phosphorylation